EMBL GEMs Clostridium viride DSM 6836: Glycerophospholipid metabolism
Organism: Clostridium viride DSM 6836
96 reactions and 9 genes.
The model file names no subsystems; reactions are grouped by the subsystem or pathway that their identifiers have in BiGG, VMH, KEGG or MetaCyc, so a group may be only a fragment of its pathway.

1. 2-acyl-glycerophospho-ethanolamine acyltransferase (n-C14:0)
   2-Acyl-sn-glycero-3-phosphoethanolamine (n-C14:0) + ATP + Tetradecanoate (n-C14:0) -> AMP + Phosphatidylethanolamine (ditetradecanoyl, n-C14:0) + Diphosphate  (cytosol)

2. 2-acyl-glycerophospho-ethanolamine acyltransferase (n-C16:0), EC 2.3.1.40
   2-Acyl-sn-glycero-3-phosphoethanolamine (n-C16:0) + ATP + Hexadecanoate (n-C16:0) -> AMP + Phosphatidylethanolamine (dihexadecanoyl, n-C16:0) + Diphosphate  (cytosol)

3. 2-acyl-glycerophospho-glycerol acyltransferase (n-C14:0)
   2-Acyl-sn-glycero-3-phosphoglycerol (n-C14:0) + ATP + Tetradecanoate (n-C14:0) -> AMP + Phosphatidylglycerol (ditetradecanoyl, n-C14:0) + Diphosphate  (cytosol)

4. 2-acyl-glycerophospho-glycerol acyltransferase (n-C16:0)
   2-Acyl-sn-glycero-3-phosphoglycerol (n-C16:0) + ATP + Hexadecanoate (n-C16:0) -> AMP + Phosphatidylglycerol (dihexadecanoyl, n-C16:0) + Diphosphate  (cytosol)

5. Acyl-(acyl carrier protein):phosphate acyltransferase (C14:1)
   H+ + Phosphate + Cis-tetradec-7-enoyl-[acyl-carrier protein] (n-C14:1) -> Acyl carrier protein + Tetradecanoyl-phosphate (n-C14:1)  (cytosol)

6. Acylphosphatase (C14:1)
   H2O + Tetradecanoyl-phosphate (n-C14:1) -> 2 H+ + Phosphate + Tetradecenoate (n-C14:1)  (cytosol)
   Genes: WP_051546610.1

7. 2-acyl-glycerophospho-ethanolamine acyltransferase (n-C14:1)
   2-Acyl-sn-glycero-3-phosphoethanolamine (n-C14:1) + ATP + Tetradecenoate (n-C14:1) -> AMP + Phosphatidylethanolamine (ditetradec-7-enoyl, n-C14:1) + Diphosphate  (cytosol)

8. 2-acyl-glycerophospho-glycerol acyltransferase (n-C14:1)
   2-Acyl-sn-glycero-3-phosphoglycerol (n-C14:1) + ATP + Tetradecenoate (n-C14:1) -> AMP + Phosphatidylglycerol (ditetradec-7-enoyl, n-C14:1) + Diphosphate  (cytosol)

9. Acyl-(acyl carrier protein):phosphate acyltransferase (C18:1)
   H+ + Cis-octadec-11-enoyl-[acyl-carrier protein] (n-C18:1) + Phosphate -> Acyl carrier protein + Octadecanoyl-phosphate (n-C18:1)  (cytosol)

10. Acyl-phosphate:glycerol-3-phosphate acyltransferase (C18:1)
   Glycerol 3-phosphate + Octadecanoyl-phosphate (n-C18:1) -> 1-octadec-11-enoyl-sn-glycerol 3-phosphate + H+ + Phosphate  (cytosol)
   Genes: WP_027096307.1

11. 1-octadec-7-enoyl-sn-glycerol 3-phosphate O-acyltransferase (n-C18:1), EC 2.3.1.51
   1-octadec-11-enoyl-sn-glycerol 3-phosphate + Cis-octadec-11-enoyl-[acyl-carrier protein] (n-C18:1) -> Acyl carrier protein + 1,2-dioctadec-11-enoyl-sn-glycerol 3-phosphate  (cytosol)
   Genes: WP_027095010.1

12. CDP-diacylglycerol synthetase (n-C18:1), EC 2.7.7.41
   CTP + H+ + 1,2-dioctadec-11-enoyl-sn-glycerol 3-phosphate -> CDP-1,2-dioctadec-11-enoylglycerol + Diphosphate  (cytosol)
   Genes: WP_027096035.1 or WP_035139594.1

13. Phosphatidylglycerol synthase (n-C18:1), EC 2.7.8.5
   CDP-1,2-dioctadec-11-enoylglycerol + Glycerol 3-phosphate -> CMP + H+ + Phosphatidylglycerophosphate (dioctadec-11-enoyl, n-C18:1)  (cytosol)
   Genes: WP_027095514.1

14. Acylphosphatase (C18:1)
   H2O + Octadecanoyl-phosphate (n-C18:1) -> 2 H+ + Octadecenoate (n-C18:1) + Phosphate  (cytosol)
   Genes: WP_051546610.1

15. 2-acyl-glycerophospho-ethanolamine acyltransferase (n-C18:1)
   2-Acyl-sn-glycero-3-phosphoethanolamine (n-C18:1) + ATP + Octadecenoate (n-C18:1) -> AMP + Phosphatidylethanolamine (dioctadec-11-enoyl, n-C18:1) + Diphosphate  (cytosol)

16. 2-acyl-glycerophospho-glycerol acyltransferase (n-C18:1)
   2-Acyl-sn-glycero-3-phosphoglycerol (n-C18:1) + ATP + Octadecenoate (n-C18:1) -> AMP + Phosphatidylglycerol (dioctadec-11-enoyl, n-C18:1) + Diphosphate  (cytosol)

17. Aldose reductase (acetol)
   Acetol + H+ + NADH -> (R)-Propane-1,2-diol + NAD+  (cytosol)

18. Diacylglycerol kinase (n-C12:0)
   1,2-Diacyl-sn-glycerol (didodecanoyl, n-C12:0) + ATP -> ADP + H+ + 1,2-didodecanoyl-sn-glycerol 3-phosphate  (cytosol)

19. CDP-diacylglycerol synthetase (n-C12:0), EC 2.7.7.41
   CTP + H+ + 1,2-didodecanoyl-sn-glycerol 3-phosphate -> CDP-1,2-didodecanoylglycerol + Diphosphate  (cytosol)
   Genes: WP_027096035.1 or WP_035139594.1

20. Phosphatidylglycerol synthase (n-C12:0), EC 2.7.8.5
   CDP-1,2-didodecanoylglycerol + Glycerol 3-phosphate -> CMP + H+ + Phosphatidylglycerophosphate (didodecanoyl, n-C12:0)  (cytosol)
   Genes: WP_027095514.1

21. Phosphatidylglycerol phosphate phosphatase (n-C14:0), EC 3.1.3.27
   H2O + Phosphatidylglycerophosphate (didodecanoyl, n-C12:0) -> Phosphatidylglycerol (didodecanoyl, n-C12:0) + Phosphate  (cytosol)

22. Diacylglycerol kinase (n-C14:0)
   1,2-Diacyl-sn-glycerol (ditetradecanoyl, n-C14:0) + ATP -> ADP + H+ + 1,2-ditetradecanoyl-sn-glycerol 3-phosphate  (cytosol)

23. CDP-diacylglycerol synthetase (n-C14:0), EC 2.7.7.41
   CTP + H+ + 1,2-ditetradecanoyl-sn-glycerol 3-phosphate -> CDP-1,2-ditetradecanoylglycerol + Diphosphate  (cytosol)
   Genes: WP_027096035.1 or WP_035139594.1

24. Phosphatidylglycerol synthase (n-C14:0)
   CDP-1,2-ditetradecanoylglycerol + Glycerol 3-phosphate -> CMP + H+ + Phosphatidylglycerophosphate (ditetradecanoyl, n-C14:0)  (cytosol)
   Genes: WP_027095514.1

25. Diacylglycerol kinase (n-C14:1)
   1,2-Diacyl-sn-glycerol (ditetradec-7-enoyl, n-C14:1) + ATP -> ADP + H+ + 1,2-ditetradec-7-enoyl-sn-glycerol 3-phosphate  (cytosol)

26. CDP-diacylglycerol synthetase (n-C14:1), EC 2.7.7.41
   CTP + H+ + 1,2-ditetradec-7-enoyl-sn-glycerol 3-phosphate -> CDP-1,2-ditetradec-7-enoylglycerol + Diphosphate  (cytosol)
   Genes: WP_035139594.1

27. CDP-Diacylglycerol pyrophostatase (n-C14:1), EC 3.6.1.26
   CDP-1,2-ditetradec-7-enoylglycerol + H2O -> CMP + 2 H+ + 1,2-ditetradec-7-enoyl-sn-glycerol 3-phosphate  (cytosol)

28. Diacylglycerol kinase (n-C16:0), EC 2.7.1.107
   1,2-Diacyl-sn-glycerol (dihexadecanoyl, n-C16:0) + ATP -> ADP + H+ + 1,2-dihexadecanoyl-sn-glycerol 3-phosphate  (cytosol)

29. CDP-diacylglycerol synthetase (n-C16:0), EC 2.7.7.41
   CTP + H+ + 1,2-dihexadecanoyl-sn-glycerol 3-phosphate -> CDP-1,2-dihexadecanoylglycerol + Diphosphate  (cytosol)
   Genes: WP_027096035.1 or WP_035139594.1

30. Phosphatidylglycerol synthase (n-C16:0), EC 2.7.8.5
   CDP-1,2-dihexadecanoylglycerol + Glycerol 3-phosphate -> CMP + H+ + Phosphatidylglycerophosphate (dihexadecanoyl, n-C16:0)  (cytosol)
   Genes: WP_027095514.1

31. Diacylglycerol kinase (n-C18:0)
   1,2-Diacyl-sn-glycerol (dioctadecanoyl, n-C18:0) + ATP -> ADP + H+ + 1,2-dioctadecanoyl-sn-glycerol 3-phosphate  (cytosol)

32. CDP-diacylglycerol synthetase (n-C18:0), EC 2.7.7.41
   CTP + H+ + 1,2-dioctadecanoyl-sn-glycerol 3-phosphate -> CDP-1,2-dioctadecanoylglycerol + Diphosphate  (cytosol)
   Genes: WP_027096035.1 or WP_035139594.1

33. Phosphatidylglycerol synthase (n-C18:0), EC 2.7.8.5
   CDP-1,2-dioctadecanoylglycerol + Glycerol 3-phosphate -> CMP + H+ + Phosphatidylglycerophosphate (dioctadecanoyl, n-C18:0)  (cytosol)
   Genes: WP_027095514.1

34. Lysophospholipase L2 (2-acylglycerophosphotidate, n-C12:0), EC 3.1.1.5
   2-dodecanoyl-sn-glycerol 3-phosphate + H2O -> Dodecanoate (n-C12:0) + Glycerol 3-phosphate + 2 H+  (cytosol)

35. 2-acyl-glycerophospho-ethanolamine acyltransferase (n-C12:0)
   2-Acyl-sn-glycero-3-phosphoethanolamine (n-C12:0) + ATP + Dodecanoate (n-C12:0) -> AMP + Phosphatidylethanolamine (didodecanoyl, n-C12:0) + Diphosphate  (cytosol)

36. Glycerol-3-phosphate acyltransferase (C12:0), EC 2.3.1.15
   Dodecanoyl-ACP (n-C12:0ACP) + Glycerol 3-phosphate -> 1-dodecanoyl-sn-glycerol 3-phosphate + Acyl carrier protein  (cytosol)
   Genes: WP_027094808.1

37. 1-tetradecanoyl-sn-glycerol 3-phosphate O-acyltransferase (n-C12:0), EC 2.3.1.51
   1-dodecanoyl-sn-glycerol 3-phosphate + Dodecanoyl-ACP (n-C12:0ACP) -> Acyl carrier protein + 1,2-didodecanoyl-sn-glycerol 3-phosphate  (cytosol)

38. Glycerol-3-phosphate acyltransferase (C14:0), EC 2.3.1.15
   Glycerol 3-phosphate + Myristoyl-ACP (n-C14:0ACP) -> 1-tetradecanoyl-sn-glycerol 3-phosphate + Acyl carrier protein  (cytosol)
   Genes: WP_027094808.1

39. 1-tetradecanoyl-sn-glycerol 3-phosphate O-acyltransferase (n-C14:0), EC 2.3.1.51
   1-tetradecanoyl-sn-glycerol 3-phosphate + Myristoyl-ACP (n-C14:0ACP) -> Acyl carrier protein + 1,2-ditetradecanoyl-sn-glycerol 3-phosphate  (cytosol)

40. Glycerol-3-phosphate acyltransferase (C16:0), EC 2.3.1.15
   Glycerol 3-phosphate + Palmitoyl-ACP (n-C16:0ACP) -> 1-hexadecanoyl-sn-glycerol 3-phosphate + Acyl carrier protein  (cytosol)
   Genes: WP_027094808.1

41. 1-hexadecanoyl-sn-glycerol 3-phosphate O-acyltransferase (n-C16:0), EC 2.3.1.51
   1-hexadecanoyl-sn-glycerol 3-phosphate + Palmitoyl-ACP (n-C16:0ACP) -> Acyl carrier protein + 1,2-dihexadecanoyl-sn-glycerol 3-phosphate  (cytosol)
   Genes: WP_027095010.1

42. Glycerol-3-phosphate acyltransferase (C16:1), EC 2.3.1.15
   Glycerol 3-phosphate + Cis-hexadec-9-enoyl-[acyl-carrier protein] (n-C16:1) -> 1-hexadec-9-enoyl-sn-glycerol 3-phosphate + Acyl carrier protein  (cytosol)
   Genes: WP_027094808.1

43. 1-hexadec-7-enoyl-sn-glycerol 3-phosphate O-acyltransferase (n-C16:1), EC 2.3.1.51
   1-hexadec-9-enoyl-sn-glycerol 3-phosphate + Cis-hexadec-9-enoyl-[acyl-carrier protein] (n-C16:1) -> Acyl carrier protein + 1,2-dihexadec-9-enoyl-sn-glycerol 3-phosphate  (cytosol)
   Genes: WP_027095010.1

44. CDP-diacylglycerol synthetase (n-C16:1), EC 2.7.7.41
   CTP + H+ + 1,2-dihexadec-9-enoyl-sn-glycerol 3-phosphate -> CDP-1,2-dihexadec-9-enoylglycerol + Diphosphate  (cytosol)
   Genes: WP_027096035.1 or WP_035139594.1

45. Phosphatidylglycerol synthase (n-C16:1), EC 2.7.8.5
   CDP-1,2-dihexadec-9-enoylglycerol + Glycerol 3-phosphate -> CMP + H+ + Phosphatidylglycerophosphate (dihexadec-9-enoyl, n-C16:1)  (cytosol)
   Genes: WP_027095514.1

46. Glycerol-3-phosphate acyltransferase (C18:0), EC 2.3.1.15
   Glycerol 3-phosphate + Octadecanoyl-ACP (n-C18:0ACP) -> 1-octadecanoyl-sn-glycerol 3-phosphate + Acyl carrier protein  (cytosol)
   Genes: WP_027094808.1

47. 1-octadecanoyl-sn-glycerol 3-phosphate O-acyltransferase (n-C18:0), EC 2.3.1.51
   1-octadecanoyl-sn-glycerol 3-phosphate + Octadecanoyl-ACP (n-C18:0ACP) -> Acyl carrier protein + 1,2-dioctadecanoyl-sn-glycerol 3-phosphate  (cytosol)
   Genes: WP_027095010.1

48. Glycerol-3-phosphate acyltransferase (C18:1), EC 2.3.1.15
   Glycerol 3-phosphate + Cis-octadec-11-enoyl-[acyl-carrier protein] (n-C18:1) -> 1-octadec-11-enoyl-sn-glycerol 3-phosphate + Acyl carrier protein  (cytosol)
   Genes: WP_027094808.1

49. Glycerol-3-phosphate dehydrogenase (NAD), EC 1.1.1.94
   Glycerol 3-phosphate + NAD+ <-> Dihydroxyacetone phosphate + H+ + NADH  (cytosol)
   Genes: WP_027096306.1

50. Lysophospholipase L2 (2-acylglycerophosphotidate, n-C16:1)
   2-hexadec-9-enoyl-sn-glycerol 3-phosphate + H2O -> Glycerol 3-phosphate + 2 H+ + Hexadecenoate (n-C16:1)  (cytosol)

51. 2-acyl-glycerophospho-ethanolamine acyltransferase (n-C16:1)
   2-Acyl-sn-glycero-3-phosphoethanolamine (n-C16:1) + ATP + Hexadecenoate (n-C16:1) -> AMP + Phosphatidylethanolamine (dihexadec-9enoyl, n-C16:1) + Diphosphate  (cytosol)

52. 2-acyl-glycerophospho-glycerol acyltransferase (n-C16:1)
   2-Acyl-sn-glycero-3-phosphoglycerol (n-C16:1) + ATP + Hexadecenoate (n-C16:1) -> AMP + Phosphatidylglycerol (dihexadec-9-enoyl, n-C16:1) + Diphosphate  (cytosol)

53. Lysophospholipase L2 (2-acylglycerophosphotidate, n-C18:0), EC 3.1.1.5
   2-octadecanoyl-sn-glycerol 3-phosphate + H2O -> Glycerol 3-phosphate + 2 H+ + Octadecanoate (n-C18:0)  (cytosol)

54. 2-acyl-glycerophospho-ethanolamine acyltransferase (n-C18:0), EC 2.3.1.40
   2-Acyl-sn-glycero-3-phosphoethanolamine (n-C18:0) + ATP + Octadecanoate (n-C18:0) -> AMP + Phosphatidylethanolamine (dioctadecanoyl, n-C18:0) + Diphosphate  (cytosol)

55. 2-acyl-glycerophospho-glycerol acyltransferase (n-C18:0)
   2-Acyl-sn-glycero-3-phosphoglycerol (n-C18:0) + ATP + Octadecanoate (n-C18:0) -> AMP + Phosphatidylglycerol (dioctadecanoyl, n-C18:0) + Diphosphate  (cytosol)

56. Phosphatidate phosphatase (periplasmic, n-C14:0)
   H2O + 1,2-ditetradecanoyl-sn-glycerol 3-phosphate -> 1,2-Diacyl-sn-glycerol (ditetradecanoyl, n-C14:0) + Phosphate  (periplasm)

57. Phosphatidate phosphatase (periplasmic, n-C14:1)
   H2O + 1,2-ditetradec-7-enoyl-sn-glycerol 3-phosphate -> 1,2-Diacyl-sn-glycerol (ditetradec-7-enoyl, n-C14:1) + Phosphate  (periplasm)

58. Phosphatidate phosphatase (periplasmic, n-C16:0), EC 3.1.3.4
   H2O + 1,2-dihexadecanoyl-sn-glycerol 3-phosphate -> 1,2-Diacyl-sn-glycerol (dihexadecanoyl, n-C16:0) + Phosphate  (periplasm)

59. Phosphatidylglycerol phosphate phosphatase (periplasm, n-C14:0), EC 3.1.3.27
   H2O + Phosphatidylglycerophosphate (didodecanoyl, n-C12:0) -> Phosphatidylglycerol (didodecanoyl, n-C12:0) + Phosphate  (periplasm)

60. Cardiolipin synthase (periplasmic, n-C12:0)
   2 Phosphatidylglycerol (didodecanoyl, n-C12:0) <-> Cardiolipin (tetradodecanoyl, n-C12:0) + Glycerol  (periplasm)
   Genes: WP_027096004.1

61. Cardiolipin hydrolase (periplasm, n-C12:0)
   Cardiolipin (tetradodecanoyl, n-C12:0) + H2O -> H+ + 1,2-didodecanoyl-sn-glycerol 3-phosphate + Phosphatidylglycerol (didodecanoyl, n-C12:0)  (periplasm)

62. Phosphatidate phosphatase (periplasmic, n-C12:0)
   H2O + 1,2-didodecanoyl-sn-glycerol 3-phosphate -> 1,2-Diacyl-sn-glycerol (didodecanoyl, n-C12:0) + Phosphate  (periplasm)

63. Phospholipase A1 (phosphatidate, n-C12:0) (periplasm), EC 3.1.1.32
   H2O + 1,2-didodecanoyl-sn-glycerol 3-phosphate -> 2-dodecanoyl-sn-glycerol 3-phosphate + Dodecanoate (n-C12:0)  (periplasm)

64. Cardiolipin synthase (periplasmic, n-C16:1)
   2 Phosphatidylglycerol (dihexadec-9-enoyl, n-C16:1) <-> Cardiolipin (tetrahexadec-9-enoyl, n-C16:1) + Glycerol  (periplasm)
   Genes: WP_027096004.1

65. Cardiolipin hydrolase (periplasm, n-C16:1)
   Cardiolipin (tetrahexadec-9-enoyl, n-C16:1) + H2O -> H+ + 1,2-dihexadec-9-enoyl-sn-glycerol 3-phosphate + Phosphatidylglycerol (dihexadec-9-enoyl, n-C16:1)  (periplasm)

66. Phospholipase A1 (phosphatidate, n-C16:1) (periplasm)
   H2O + 1,2-dihexadec-9-enoyl-sn-glycerol 3-phosphate -> 2-hexadec-9-enoyl-sn-glycerol 3-phosphate + Hexadecenoate (n-C16:1)  (periplasm)

67. Phospholipase A1 (phosphatidylglycerol, n-C16:1) (periplasm)
   H2O + Phosphatidylglycerol (dihexadec-9-enoyl, n-C16:1) -> 2-Acyl-sn-glycero-3-phosphoglycerol (n-C16:1) + H+ + Hexadecenoate (n-C16:1)  (periplasm)

68. Cardiolipin synthase (periplasmic, n-C18:0)
   2 Phosphatidylglycerol (dioctadecanoyl, n-C18:0) <-> Cardiolipin (tetraoctadecanoyl, n-C18:0) + Glycerol  (periplasm)
   Genes: WP_027096004.1

69. Cardiolipin hydrolase (periplasm, n-C18:0)
   Cardiolipin (tetraoctadecanoyl, n-C18:0) + H2O -> H+ + 1,2-dioctadecanoyl-sn-glycerol 3-phosphate + Phosphatidylglycerol (dioctadecanoyl, n-C18:0)  (periplasm)

70. Phosphatidate phosphatase (periplasmic, n-C18:0)
   H2O + 1,2-dioctadecanoyl-sn-glycerol 3-phosphate -> 1,2-Diacyl-sn-glycerol (dioctadecanoyl, n-C18:0) + Phosphate  (periplasm)

71. Phospholipase A1 (phosphatidate, n-C18:0) (periplasm), EC 3.1.1.32
   H2O + 1,2-dioctadecanoyl-sn-glycerol 3-phosphate -> 2-octadecanoyl-sn-glycerol 3-phosphate + Octadecanoate (n-C18:0)  (periplasm)

72. Phospholipase A1 (phosphatidylglycerol, n-C18:0) (periplasm)
   H2O + Phosphatidylglycerol (dioctadecanoyl, n-C18:0) -> 2-Acyl-sn-glycero-3-phosphoglycerol (n-C18:0) + H+ + Octadecanoate (n-C18:0)  (periplasm)

73. Cardiolipin synthase (periplasmic, n-C18:1)
   2 Phosphatidylglycerol (dioctadec-11-enoyl, n-C18:1) <-> Cardiolipin (tetraoctadec-11-enoyl, n-C18:1) + Glycerol  (periplasm)
   Genes: WP_027096004.1

74. Cardiolipin hydrolase (periplasm, n-C18:1)
   Cardiolipin (tetraoctadec-11-enoyl, n-C18:1) + H2O -> H+ + 1,2-dioctadec-11-enoyl-sn-glycerol 3-phosphate + Phosphatidylglycerol (dioctadec-11-enoyl, n-C18:1)  (periplasm)

75. Phospholipase A2 (phosphatidate, n-C18:1) (periplasm)
   H2O + 1,2-dioctadec-11-enoyl-sn-glycerol 3-phosphate -> 1-octadec-11-enoyl-sn-glycerol 3-phosphate + H+ + Octadecenoate (n-C18:1)  (periplasm)

76. Lysophospholipase L1 (2-acylglycerophosphotidate, n-C18:1) (periplasm)
   1-octadec-11-enoyl-sn-glycerol 3-phosphate + H2O -> Glycerol 3-phosphate + H+ + Octadecenoate (n-C18:1)  (periplasm)

77. Phospholipase A1 (phosphatidylglycerol, n-C18:1) (periplasm)
   H2O + Phosphatidylglycerol (dioctadec-11-enoyl, n-C18:1) -> 2-Acyl-sn-glycero-3-phosphoglycerol (n-C18:1) + H+ + Octadecenoate (n-C18:1)  (periplasm)

78. Phosphatidylglycerol phosphate phosphatase (periplasm, n-C14:0)
   H2O + Phosphatidylglycerophosphate (ditetradecanoyl, n-C14:0) -> Phosphatidylglycerol (ditetradecanoyl, n-C14:0) + Phosphate  (periplasm)

79. Phospholipase A1 (phosphatidylglycerol, n-C14:0) (periplasm)
   H2O + Phosphatidylglycerol (ditetradecanoyl, n-C14:0) -> 2-Acyl-sn-glycero-3-phosphoglycerol (n-C14:0) + H+ + Tetradecanoate (n-C14:0)  (periplasm)

80. Phospholipase A2 (phosphatidylglycerol, n-C14:0) (periplasm)
   H2O + Phosphatidylglycerol (ditetradecanoyl, n-C14:0) -> 1-Acyl-sn-glycero-3-phosphoglycerol (n-C14:0) + H+ + Tetradecanoate (n-C14:0)  (periplasm)

81. Lysophospholipase L1 (2-acylglycerophosphoglycerol, n-C14:0) (periplasm)
   1-Acyl-sn-glycero-3-phosphoglycerol (n-C14:0) + H2O -> Glycerophosphoglycerol + H+ + Tetradecanoate (n-C14:0)  (periplasm)

82. Phosphatidylglycerol phosphate phosphatase (periplasm, n-C16:0), EC 3.1.3.27
   H2O + Phosphatidylglycerophosphate (dihexadecanoyl, n-C16:0) -> Phosphatidylglycerol (dihexadecanoyl, n-C16:0) + Phosphate  (periplasm)

83. Phospholipase A1 (phosphatidylglycerol, n-C16:0) (periplasm)
   H2O + Phosphatidylglycerol (dihexadecanoyl, n-C16:0) -> 2-Acyl-sn-glycero-3-phosphoglycerol (n-C16:0) + H+ + Hexadecanoate (n-C16:0)  (periplasm)

84. Phospholipase A2 (phosphatidylglycerol, n-C16:0) (periplasm)
   H2O + Phosphatidylglycerol (dihexadecanoyl, n-C16:0) -> 1-Acyl-sn-glycero-3-phosphoglycerol (n-C16:0) + H+ + Hexadecanoate (n-C16:0)  (periplasm)

85. Lysophospholipase L1 (2-acylglycerophosphoglycerol, n-C16:0) (periplasm)
   1-Acyl-sn-glycero-3-phosphoglycerol (n-C16:0) + H2O -> Glycerophosphoglycerol + H+ + Hexadecanoate (n-C16:0)  (periplasm)

86. Phosphatidylglycerol phosphate phosphatase (periplasm, n-C16:1), EC 3.1.3.27
   H2O + Phosphatidylglycerophosphate (dihexadec-9-enoyl, n-C16:1) -> Phosphatidylglycerol (dihexadec-9-enoyl, n-C16:1) + Phosphate  (periplasm)

87. Phosphatidylglycerol phosphate phosphatase (periplasm, n-C18:0), EC 3.1.3.27
   H2O + Phosphatidylglycerophosphate (dioctadecanoyl, n-C18:0) -> Phosphatidylglycerol (dioctadecanoyl, n-C18:0) + Phosphate  (periplasm)

88. Phosphatidylglycerol phosphate phosphatase (periplasm, n-C18:1), EC 3.1.3.27
   H2O + Phosphatidylglycerophosphate (dioctadec-11-enoyl, n-C18:1) -> Phosphatidylglycerol (dioctadec-11-enoyl, n-C18:1) + Phosphate  (periplasm)

89. Phospholipase A1 (phosphatidylethanolamine, n-C12:0) (periplasm)
   H2O + Phosphatidylethanolamine (didodecanoyl, n-C12:0) -> 2-Acyl-sn-glycero-3-phosphoethanolamine (n-C12:0) + Dodecanoate (n-C12:0) + H+  (periplasm)

90. Phospholipase A1 (phosphatidylethanolamine, n-C14:0) (periplasm)
   H2O + Phosphatidylethanolamine (ditetradecanoyl, n-C14:0) -> 2-Acyl-sn-glycero-3-phosphoethanolamine (n-C14:0) + H+ + Tetradecanoate (n-C14:0)  (periplasm)

91. Phospholipase A1 (phosphatidylethanolamine, n-C14:1) (periplasm)
   H2O + Phosphatidylethanolamine (ditetradec-7-enoyl, n-C14:1) -> 2-Acyl-sn-glycero-3-phosphoethanolamine (n-C14:1) + H+ + Tetradecenoate (n-C14:1)  (periplasm)

92. Phospholipase A1 (phosphatidylethanolamine, n-C16:0) (periplasm), EC 3.1.1.32
   H2O + Phosphatidylethanolamine (dihexadecanoyl, n-C16:0) -> 2-Acyl-sn-glycero-3-phosphoethanolamine (n-C16:0) + H+ + Hexadecanoate (n-C16:0)  (periplasm)

93. Phospholipase A1 (phosphatidylethanolamine, n-C16:1) (periplasm)
   H2O + Phosphatidylethanolamine (dihexadec-9enoyl, n-C16:1) -> 2-Acyl-sn-glycero-3-phosphoethanolamine (n-C16:1) + H+ + Hexadecenoate (n-C16:1)  (periplasm)

94. Phospholipase A1 (phosphatidylethanolamine, n-C18:0) (periplasm), EC 3.1.1.32
   H2O + Phosphatidylethanolamine (dioctadecanoyl, n-C18:0) -> 2-Acyl-sn-glycero-3-phosphoethanolamine (n-C18:0) + H+ + Octadecanoate (n-C18:0)  (periplasm)

95. Phospholipase A1 (phosphatidylethanolamine, n-C18:1) (periplasm)
   H2O + Phosphatidylethanolamine (dioctadec-11-enoyl, n-C18:1) -> 2-Acyl-sn-glycero-3-phosphoethanolamine (n-C18:1) + H+ + Octadecenoate (n-C18:1)  (periplasm)

96. Phospholipase A1 (phosphatidylglycerol, n-C14:1) (periplasm)
   H2O + Phosphatidylglycerol (ditetradec-7-enoyl, n-C14:1) -> 2-Acyl-sn-glycero-3-phosphoglycerol (n-C14:1) + H+ + Tetradecenoate (n-C14:1)  (periplasm)

Genes: WP_027095010.1, WP_027096307.1, WP_051546610.1, WP_027096004.1, WP_027096035.1, WP_035139594.1, WP_027094808.1, WP_027096306.1, WP_027095514.1